Aliivibrio_salmonicida_A_A32_bc76_testmultiplegenomes (TheMEMOLab/SalmonMicrobialGenomeAtlas_SMGA): Nucleotide salvage pathway
Organism: Aliivibrio salmonicida
4 reactions and 5 genes.

reaction | equation | compartment | EC | gene rule | PMID
Adenine Phosphoribosyltransferase | Adenine + 5-Phospho-alpha-D-ribose 1-diphosphate → AMP + Diphosphate | cytosol | 2.4.2.7, 2.4.2.8 | Aliivibrio_salmonicida_A_A32_bc76__testmultiplegenomes.RAST.CDS.885 | -
Guanine Phosphoribosyltransferase | Guanine + 5-Phospho-alpha-D-ribose 1-diphosphate → GMP + Diphosphate | cytosol | 2.4.2.22, 2.4.2.7, 2.4.2.8 | (Aliivibrio_salmonicida_A_A32_bc76__testmultiplegenomes.RAST.CDS.2448 or Aliivibrio_salmonicida_A_A32_bc76__testmultiplegenomes.RAST.CDS.3952) or Aliivibrio_salmonicida_A_A32_bc76__testmultiplegenomes.RAST.CDS.748 | -
Hypoxanthine Phosphoribosyltransferase (Hypoxanthine) | Hypoxanthine + 5-Phospho-alpha-D-ribose 1-diphosphate → IMP + Diphosphate | cytosol | 2.4.2.8 | Aliivibrio_salmonicida_A_A32_bc76__testmultiplegenomes.RAST.CDS.3952 or Aliivibrio_salmonicida_A_A32_bc76__testmultiplegenomes.RAST.CDS.2448 | -
uracil phosphoribosyltransferase | 5-Phospho-alpha-D-ribose 1-diphosphate + uracil → Diphosphate + UMP | cytosol | 2.4.2.9 | Aliivibrio_salmonicida_A_A32_bc76__testmultiplegenomes.RAST.CDS.2214 | -